A KEGG organism pathway
Organism: Serratia sp. MYb239 (Prokaryotes > Bacteria > Enterobacteria > Serratia)
Genes are placed on KEGG's reference pathway by orthology. The organism may not use every step.

Reaction sequence 1
1. Sulfate => Adenylyl sulfate. ATP + Sulfate <=> Diphosphate + Adenylyl sulfate (R00529, EC 2.7.7.4). Catalysed by sulfate adenylyltransferase subunit 1: CLM71_03760; sulfate adenylyltransferase subunit 2: CLM71_03755.
2. Adenylyl sulfate => 3'-Phosphoadenylyl sulfate. ATP + Adenylyl sulfate <=> ADP + 3'-Phosphoadenylyl sulfate (R00509, EC 2.7.1.25). Catalysed by adenylylsulfate kinase: cysC (CLM71_03765).
3. 3'-Phosphoadenylyl sulfate => Sulfite. Thioredoxin + 3'-Phosphoadenylyl sulfate <=> Thioredoxin disulfide + Sulfite + Adenosine 3',5'-bisphosphate (R02021, EC 1.8.4.8). Catalysed by phosphoadenosine phosphosulfate reductase: CLM71_03735.
4. Sulfite => Hydrogen sulfide. Hydrogen sulfide + 3 NADP+ + 3 H2O <=> Sulfite + 3 NADPH + 3 H+ (R00858, EC 1.8.1.2). Catalysed by sulfite reductase (NADPH) flavoprotein alpha-component: cysJ (CLM71_03725); sulfite reductase (NADPH) hemoprotein beta-component: CLM71_03730.

Further reactions
  Hydrogen sulfide => L-Cysteine. O-Acetyl-L-serine + Hydrogen sulfide <=> L-Cysteine + Acetate (R00897, EC 2.5.1.47). Catalysed by cysteine synthase: cysK (CLM71_17060).

This pathway is Sulfur cycle - Serratia sp. MYb239.
KEGG pathway serm01320
Class: Pathway map

Modules complete in this genome
  Cysteine biosynthesis, serine => cysteine (M00021)
  Assimilatory sulfate reduction, sulfate => H2S (M00176)
